# Carbon fixation in photosynthetic organisms - Enterococcus faecalis ATCC 29212
KEGG pathway efq00710
Organism: Enterococcus faecalis ATCC 29212 (Prokaryotes > Bacteria > Bacilli > Enterococcus)
Derived from the reference map by orthology, which does not show that the pathway is active here.
Class: Metabolism > Energy metabolism

Reductive pentose phosphate cycle (Calvin cycle) (module M00165, partly present)
1. CO2 + D-Ribulose 1,5-bisphosphate => 3-Phospho-D-glycerate. Reaction R00024. No gene is listed for this step.
2. 3-Phospho-D-glycerate => 3-Phospho-D-glyceroyl phosphate. ATP + 3-Phospho-D-glycerate <=> ADP + 3-Phospho-D-glyceroyl phosphate (R01512, EC 2.7.2.3). Catalysed by phosphoglycerate kinase: pgk (DR75_924).
3. 3-Phospho-D-glyceroyl phosphate => D-Glyceraldehyde 3-phosphate. D-Glyceraldehyde 3-phosphate + Orthophosphate + NAD+ <=> 3-Phospho-D-glyceroyl phosphate + NADH + H+ (R01061, EC 1.2.1.12). Catalysed by glyceraldehyde 3-phosphate dehydrogenase (phosphorylating): gap (DR75_532), gap (DR75_925).
4. D-Glyceraldehyde 3-phosphate <=> Glycerone phosphate (R01015, EC 5.3.1.1). Catalysed by triosephosphate isomerase (TIM): tpiA (DR75_923).
5. D-Glyceraldehyde 3-phosphate + Glycerone phosphate => D-Fructose 1,6-bisphosphate. D-Fructose 1,6-bisphosphate <=> Glycerone phosphate + D-Glyceraldehyde 3-phosphate (R01068, EC 4.1.2.13). Catalysed by fructose-bisphosphate aldolase, class II: fba (DR75_238).
6. D-Fructose 1,6-bisphosphate => D-Fructose 6-phosphate. D-Fructose 1,6-bisphosphate + H2O <=> D-Fructose 6-phosphate + Orthophosphate (R00762, EC 3.1.3.11). Catalysed by fructose-1,6-bisphosphatase III: fbp (DR75_507).
7. D-Fructose 6-phosphate + D-Glyceraldehyde 3-phosphate <=> D-Erythrose 4-phosphate + D-Xylulose 5-phosphate (R01067, EC 2.2.1.1). Catalysed by transketolase: tkt (DR75_584).
8. D-Erythrose 4-phosphate + Glycerone phosphate => Sedoheptulose 1,7-bisphosphate. Sedoheptulose 1,7-bisphosphate <=> Glycerone phosphate + D-Erythrose 4-phosphate (R01829, EC 4.1.2.13). Catalysed by fructose-bisphosphate aldolase, class II: fba.
9. From the product of step 7: D-Erythrose 4-phosphate + D-Fructose 6-phosphate => Sedoheptulose 7-phosphate + D-Glyceraldehyde 3-phosphate. Reaction R08575. No gene is listed for this step.
10. From the product of step 8: Sedoheptulose 1,7-bisphosphate => Sedoheptulose 7-phosphate. Reaction R01845. No gene is listed for this step.
11. Sedoheptulose 7-phosphate + D-Glyceraldehyde 3-phosphate <=> D-Ribose 5-phosphate + D-Xylulose 5-phosphate (R01641, EC 2.2.1.1). Catalysed by transketolase: tkt.
12. D-Ribose 5-phosphate <=> D-Ribulose 5-phosphate (R01056, EC 5.3.1.6). Catalysed by ribose 5-phosphate isomerase A: rpiA (DR75_2223).
13. From the product of step 11: D-Xylulose 5-phosphate => D-Ribulose 5-phosphate. D-Ribulose 5-phosphate <=> D-Xylulose 5-phosphate (R01529, EC 5.1.3.1). Catalysed by ribulose-phosphate 3-epimerase: rpe (DR75_1834).
14. D-Ribulose 5-phosphate => D-Ribulose 1,5-bisphosphate. Reaction R01523. No gene is listed for this step.

Further reactions
* Pyruvate => Phosphoenolpyruvate. ATP + Pyruvate + Orthophosphate <=> AMP + Phosphoenolpyruvate + Diphosphate (R00206, EC 2.7.9.1). Catalysed by pyruvate, orthophosphate dikinase: ppdK (DR75_84).
